Diaphorobacter-nitroreducens (paromita98/RECONSTRUCTION-OF-GENOME-SCALE-METABOLIC-MODEL): methylglyoxal degradation VI
Organism: Diaphorobacter nitroreducens
7 reactions and 5 genes.

1. 1,2-Ethanediol:NAD+ oxidoreductase, EC 1.1.1.77
   NAD + 1,2-Ethanediol <-> H+ + NADH + Glycolaldehyde  (cytosol)

2. Propane-1,2-diol:NAD+ oxidoreductase, EC 1.1.1.77
   NAD + 1,2-Propanediol <-> H+ + NADH + L-Lactaldehyde  (cytosol)

3. (S)-Propane-1,2-diol:NAD+ oxidoreductase, EC 1.1.1.77
   NAD + (2S)-propane-1,2-diol <-> H+ + NADH + L-Lactaldehyde  (cytosol)

4. (R)-Propane-1,2-diol:NAD+ oxidoreductase, EC 1.1.1.77
   NAD + (R)-1,2-Propanediol <-> H+ + NADH + D-Lactaldehyde  (cytosol)

5. (R)-Lactaldehyde:NAD+ 2-oxidoreductase, EC 1.2.1.47
   H2O + NAD + D-Lactaldehyde -> 2 H+ + NADH + D-Lactate  (cytosol)
   Genes: NZ_CP016278_1_1112612_1114045 or NZ_CP016278_1_1242320_1243795 or NZ_CP016278_1_2094770_2096209 or NZ_CP016278_1_747386_745956

6. (R)-Lactate:ferricytochrome-c 2-oxidoreductase, EC 1.1.2.4
   2 Cytochrome c3+ + D-Lactate -> 2 H+ + Pyruvate + 2 Cytochrome c2+  (cytosol)
   Genes: NZ_CP016278_1_3181578_3182942

7. (R)-Lactaldehyde:NAD+ oxidoreductase, EC 1.1.1.21, 1.1.1.139
   NAD + D-Lactaldehyde <-> H+ + NADH + 2-Oxopropanal  (cytosol)

Genes: NZ_CP016278_1_3181578_3182942, NZ_CP016278_1_1112612_1114045, NZ_CP016278_1_1242320_1243795, NZ_CP016278_1_2094770_2096209, NZ_CP016278_1_747386_745956